Isoleucine Biosynthesis (SMP0399498, PW410483)

Organism: Klebsiella pneumoniae MGH 78578
Category: Metabolite Pathway / Metabolic
Propagated by homology from SMP0000838

Summary:
Isoleucine biosynthesis begins with L-threonine from the threonine biosynthesis pathway. L-threonine interacts with threonine dehydratase biosynthetic releasing water, a hydrogen ion and (2Z)-2-aminobut-2-enoate. The latter is isomerized into a 2-iminobutanoate which interacts with water and a hydrogen ion spontaneously, resulting in the release of ammonium and 2-ketobutyric acid. 2-ketobutyric acid reacts with pyruvic acid and hydrogen ions through an acetohydroxybutanoate synthase / acetolactate synthase 2 resulting in carbon dioxide and (S)-2-Aceto-2-hydroxybutanoic acid. (S)-2-Aceto-2-hydroxybutanoic acid is reduced by an NADPH driven acetohydroxy acid isomeroreductase releasing NADP and acetohydroxy acid isomeroreductase. The latter compound is dehydrated by a dihydroxy acid dehydratase resulting in 3-methyl-2-oxovaleric acid. This compound reacts in a reversible reaction with L-glutamic acid through a Branched-chain-amino-acid aminotransferase resulting in oxoglutaric acid and L-isoleucine. L-isoleucine can also be transported into the cytoplasm through two different methods: a branched chain amino acid ABC transporter or a branched chain amino acid transporter BrnQy.